Nucleotide Salvage Pathway in an organism or community that the file does not name
Subsystem of ModelinRefCondition_mppp9om (SystemsBioinformatics/cbmpy), a genome-scale metabolic model of an organism or community that the file does not name. It holds 40 reactions.
The model file names no subsystems; reactions are grouped by the subsystem or pathway that their identifiers have in BiGG, VMH, KEGG or MetaCyc, so a group may be only a fragment of its pathway.

- ATP + H+ + Nicotinate D-ribonucleotide <-> Diphosphate + Deamino-NAD+ in the cytosol. nicotinate-nucleotide adenylyltransferase reversible (EC 2.7.7.1, 2.7.7.18), no gene assigned.
- H2O + AMP -> Phosphate + Adenosine in the cytosol. 5'-nucleotidase (AMP) (EC 3.1.3.5), no gene assigned.
- Phosphate + Adenosine <-> Adenine + alpha-D-Ribose 1-phosphate in the cytosol. purine-nucleoside phosphorylase (Adenosine) (EC 2.4.2.1), no gene assigned.
- Adenine + 5-Phospho-alpha-D-ribose 1-diphosphate -> Diphosphate + AMP in the cytosol. adenine phosphoribosyltransferase (EC 2.4.2.7, 2.4.2.8), no gene assigned.
- UDP + Reduced thioredoxin -> H2O + dUDP + Oxidized thioredoxin in the cytosol. ribonucleoside-diphosphate reductase (UDP) (EC 1.17.4.1), no gene assigned.
- ATP + dUDP <-> ADP + dUTP in the cytosol. nucleoside-diphosphate kinase (ATP_dUDP) (EC 2.7.4.6), no gene assigned.
- ATP + dUMP <-> ADP + dUDP in the cytosol. uridylate kinase (dUMP) (EC 2.7.4.13, 2.7.4.4, 2.7.4.9), no gene assigned.
- 5,10-Methylenetetrahydrofolate + dUMP -> 7,8-Dihydrofolate + dTMP in the cytosol. thymidylate synthase (EC 2.1.1.45), no gene assigned.
- ATP + dTMP <-> ADP + dTDP in the cytosol. dTMP kinase (EC 2.7.4.12, 2.7.4.13, 2.7.4.9), no gene assigned.
- ATP + dTDP <-> ADP + dTTP in the cytosol. nucleoside-diphosphate kinase (ATP_dTDP) (EC 2.7.4.6), no gene assigned.
- ATP + UDP <-> ADP + UTP in the cytosol. nucleoside-diphosphate kinase (ATP_UDP) (EC 2.7.4.6), no gene assigned.
- H2O + UTP -> H+ + Diphosphate + UMP in the cytosol. Nucleoside triphosphate pyrophosphorylase (utp) (EC 3.6.1.8, 3.6.1.9), no gene assigned.
- ATP + UMP <-> ADP + UDP in the cytosol. UMP kinase (EC 2.7.4.14, 2.7.4.22, 2.7.4.4), no gene assigned.
- ATP + GDP <-> ADP + GTP in the cytosol. nucleoside-diphosphate kinase (ATP_GDP) (EC 2.7.4.6), no gene assigned.
- H+ + GDP + Phosphoenolpyruvate -> GTP + Pyruvate in the cytosol. pyruvate kinase(3) (EC 2.7.1.40), no gene assigned.
- H+ + Phosphoenolpyruvate + UDP -> Pyruvate + UTP in the cytosol. pyruvate kinase(2) (EC 2.7.1.40), no gene assigned.
- GTP -> Diphosphate + 3',5'-Cyclic GMP in the cytosol. guanylate cyclase (EC 4.6.1.1, 4.6.1.2), no gene assigned.
- H2O + ADPribose -> 2 H+ + AMP + alpha-D-Ribose 5-phosphate in the cytosol. ADPribose diphosphatase (EC 3.6.1.13), no gene assigned.
- ATP + Thymidine -> ADP + H+ + dTMP in the cytosol. thymidine kinase (ATP_thymidine) (EC 2.7.1.145, 2.7.1.21), no gene assigned.
- ITP + H2O -> IMP + Diphosphate + H+ in the cytosol. Nucleoside triphosphate pyrophosphorylase (itp) (EC 3.6.1.-, 3.6.1.8, 3.6.1.9), no gene assigned.
- GDP + Reduced thioredoxin -> H2O + dGDP + Oxidized thioredoxin in the cytosol. ribonucleoside-diphosphate reductase (GDP) (EC 1.17.4.1), no gene assigned.
- ATP + dGDP <-> ADP + dGTP in the cytosol. nucleoside-diphosphate kinase (ATP_dGDP) (EC 2.7.4.6), no gene assigned.
- H2O + dGTP -> Inorganic triphosphate + Deoxyguanosine in the cytosol. Nucleoside triphosphate tripolyhydrolase (EC 3.1.5.1), no gene assigned.
- ADP + Reduced thioredoxin -> H2O + dADP + Oxidized thioredoxin in the cytosol. ribonucleoside-diphosphate reductase (ADP) (EC 1.17.4.1), no gene assigned.
- ATP + dADP <-> ADP + dATP in the cytosol. nucleoside-diphosphate kinase (ATP_dADP) (EC 2.7.4.6), no gene assigned.
- ATP + CMP <-> ADP + CDP in the cytosol. cytidylate kinase (CMP) (EC 2.7.4.14, 2.7.4.25), no gene assigned.
- ATP + CDP <-> ADP + CTP in the cytosol. nucleoside-diphosphate kinase (ATP_CDP) (EC 2.7.4.6), no gene assigned.
- H2O + CTP -> H+ + Diphosphate + CMP in the cytosol. Nucleoside triphosphate pyrophosphorylase (ctp) (EC 3.6.1.65, 3.6.1.8, 3.6.1.9), no gene assigned.
- H+ + CDP + Phosphoenolpyruvate -> Pyruvate + CTP in the cytosol. pyruvate kinase(4) (EC 2.7.1.40), no gene assigned.
- CDP + Reduced thioredoxin -> H2O + dCDP + Oxidized thioredoxin in the cytosol. ribonucleoside-diphosphate reductase (CDP) (EC 1.17.4.1), no gene assigned.
- ATP + dCDP <-> ADP + dCTP in the cytosol. nucleoside-diphosphate kinase (ATP_dCDP) (EC 2.7.4.6), no gene assigned.
- H+ + H2O + dCTP -> Ammonium + dUTP in the cytosol. dCTP deaminase (EC 3.5.4.13), no gene assigned.
- H2O + CMP -> Phosphate + Cytidine in the cytosol. 5'-nucleotidase (CMP) (EC 3.1.3.5, 3.1.3.91), no gene assigned.
- ATP + AMP <-> 2 ADP in the cytosol. adenylate kinase (EC 2.7.4.3), no gene assigned.
- H2O + GTP -> H+ + Diphosphate + GMP in the cytosol. Nucleoside triphosphate pyrophosphorylase (gtp) (EC 3.6.1.-, 3.6.1.8, 3.6.1.9), no gene assigned.
- ATP + GMP <-> ADP + GDP in the cytosol. guanylate kinase (GMP_ATP) (EC 2.7.4.8), no gene assigned.
- ATP -> Diphosphate + 3',5'-Cyclic AMP, Adenosine 3[-,5[-cyclic monophosphate, Cyclic adenylic acid in the cytosol. adenylate cyclase (EC 4.6.1.1), no gene assigned.
- H2O + AMP -> alpha-D-Ribose 5-phosphate + Adenine in the cytosol. AMP nucleosidase (EC 3.2.2.4), no gene assigned.
- H+ + H2O + Cytosine -> Ammonium + Uracil in the cytosol. Cytosine deaminase (EC 3.5.4.1), no gene assigned.
- 5-Phospho-alpha-D-ribose 1-diphosphate + Uracil -> Diphosphate + UMP in the cytosol. uracil phosphoribosyltransferase (EC 2.4.2.9), no gene assigned.